Terpenoid backbone biosynthesis in Hoylesella enoeca
Subsystem of 76123.5 (emmamglass/PATHGENN), a genome-scale metabolic model of Hoylesella enoeca. It holds 11 reactions and 9 genes.
The model file names no subsystems; reactions are grouped by the subsystem or pathway that their identifiers have in BiGG, VMH, KEGG or MetaCyc, so a group may be only a fragment of its pathway.
Gene identifiers with a prefix, such as peo:AS203_10995, appear to be sequence matches in KEGG and can belong to other species.

reaction | equation | compartment | EC | gene rule | PMID
rxn32619_c: (E)-4-hydroxy-3-methylbut-2-en-1-yl-diphosphate:oxidized ferredoxin | 2-C-methyl-D-erythritol2-4-cyclodiphosphate + 2 Reducedferredoxin + 2 H+ <-> 1-Hydroxy-2-methyl-2-butenyl 4-diphosphate + 2 Oxidizedferredoxin + H2O | cytosol | 1.17.7.1 | peo:AS203_10995 | -
rxn26481_c: (E)-4-hydroxy-3-methylbut-2-en-1-yl diphosphate reductase | NADH + H+ + 1-Hydroxy-2-methyl-2-butenyl 4-diphosphate -> DMAPP + H2O + NAD | cytosol | 1.17.1.2 | piv:NCTC13079_00754 or pdt:Prede_1540 | -
rxn38135_c: (2E,6E)-farnesyl diphosphate synthetase | Isopentenyldiphosphate + DMAPP -> PPi + H+ + Geranyldiphosphate | cytosol | 2.5.1.1 | peo:AS203_09385 | -
rxn38104_c: (2E,6E)-farnesyl diphosphate synthase | Geranyldiphosphate + Isopentenyldiphosphate -> PPi + H+ + Farnesyldiphosphate | cytosol | 2.5.1.10 | peo:AS203_09385 | -
rxn09037_c: (2E,6E)-Farnesyl-Diphosphate:Isopentenyl-Diphosphate Farnesyltranstransferase (Adding 5 Isopentenyl Units) | 5 Isopentenyldiphosphate + Farnesyldiphosphate -> Farnesylfarnesylgeraniol + 5 PPi + 5 H+ | cytosol | 2.5.1.90 | peo:AS203_11835 | -
rxn38099_c: Trans,Trans-Farnesyl-Diphosphate:Isopentenyl-Diphosphate Farnesyltranstransferase | Isopentenyldiphosphate + Farnesyldiphosphate -> Geranylgeranyl diphosphate + PPi + H+ | cytosol | 2.5.1.29 | peo:AS203_09385 | -
rxn19956_c: (E)-4-hydroxy-3-methylbut-2-en-1-yl diphosphate reductase | NADPH + H+ + 1-Hydroxy-2-methyl-2-butenyl 4-diphosphate -> Isopentenyldiphosphate + H2O + NADP | cytosol | 1.17.1.2 | piv:NCTC13079_00754 or pdt:Prede_1540 | -
rxn32376_c: Di-Trans,Poly-Cis-Decaprenyl-Diphosphate:Isopentenyl-Diphosphate | trans,trans,cis-Geranylgeranyl diphosphate + 7 Isopentenyldiphosphate -> Bactoprenyl diphosphate + 7 PPi + 7 H+ | cytosol | 2.5.1.31 | peo:AS203_00280 | -
rxn27525_c: Cdp-Me Kinase | 4--cytidine5-diphospho-2-C-methyl-D-erythritol + ATP <-> 2-phospho-4--cytidine5-diphospho-2-C-methyl-D-erythritol + ADP + H+ | cytosol | 2.7.1.148 | peo:AS203_06610 | -
rxn28646_c: 2-C-methyl-D-erythritol 2,4-cyclodiphosphate synthase | CMP + 2-C-methyl-D-erythritol2-4-cyclodiphosphate -> 2-phospho-4--cytidine5-diphospho-2-C-methyl-D-erythritol | cytosol | 4.6.1.12 | peo:AS203_11350 | -
rxn19646_c: 1-Deoxy-D-xylulose-5-phosphate isomeroreductase | 2-C-methyl-D-erythritol4-phosphate + NADP <-> 1-deoxy-D-xylulose5-phosphate + NADPH + H+ | cytosol | 1.1.1.267 | peo:AS203_10560 | -

Genes: peo:AS203_10995, piv:NCTC13079_00754, pdt:Prede_1540, peo:AS203_06610, peo:AS203_00280, peo:AS203_11835, peo:AS203_11350, peo:AS203_10560, peo:AS203_09385